A KEGG organism pathway
Organism: Enterococcus faecium Aus0004 (Prokaryotes > Bacteria > Bacilli > Enterococcus)
Genes are placed on KEGG's reference pathway by orthology. The organism may not use every step.

Reactions:
  L-Glutamate <=> Ammonia + 2-Oxoglutarate. L-Glutamate + NADP+ + H2O <=> 2-Oxoglutarate + Ammonia + NADPH + H+ (R00248, EC 1.4.1.4). Catalysed by glutamate dehydrogenase (NADP+): gdhA (EFAU004_01784).
  L-Glutamate => L-Glutamine. ATP + L-Glutamate + Ammonia <=> ADP + Orthophosphate + L-Glutamine (R00253, EC 6.3.1.2). Catalysed by glutamine synthetase: glnA (EFAU004_00692).
  L-Glutamine => Ammonia + L-Glutamate. L-Glutamine + H2O <=> L-Glutamate + Ammonia (R00256, EC 3.5.1.2, 6.3.5.5). Catalysed by glutaminase: glsA (EFAU004_00858); carbamoyl-phosphate synthase large subunit: carB (EFAU004_00966); carbamoyl-phosphate synthase small subunit: carA (EFAU004_00967); phosphoribosylformylglycinamidine synthase subunit PurQ / glutaminase: purQ (EFAU004_01110).
  L-Glutamine => Carbamoyl phosphate. 2 ATP + L-Glutamine + HCO3- + H2O <=> 2 ADP + Orthophosphate + L-Glutamate + Carbamoyl phosphate (R00575, EC 6.3.5.5). Catalysed by carbamoyl-phosphate synthase large subunit: carB; carbamoyl-phosphate synthase small subunit: carA.
  L-Glutamine => D-Glucosamine 6-phosphate. L-Glutamine + D-Fructose 6-phosphate <=> L-Glutamate + D-Glucosamine 6-phosphate (R00768, EC 2.6.1.16). Catalysed by glutamine---fructose-6-phosphate transaminase (isomerizing): glmS (EFAU004_01671).
  L-Glutamine => 5-Phosphoribosylamine. 5-Phosphoribosylamine + Diphosphate + L-Glutamate <=> L-Glutamine + 5-Phospho-alpha-D-ribose 1-diphosphate + H2O (R01072, EC 2.4.2.14). Catalysed by amidophosphoribosyltransferase: purF (EFAU004_01108).
  L-Alanine <=> Pyruvate. L-Alanine + 2-Oxoglutarate <=> Pyruvate + L-Glutamate (R00258, EC 2.6.1.2). Catalysed by alanine-synthesizing transaminase: alaT (EFAU004_01141).
  L-Asparagine => L-Aspartate. L-Asparagine + H2O <=> L-Aspartate + Ammonia (R00485, EC 3.5.1.1). Catalysed by L-asparaginase: EFAU004_02211.
  L-Aspartate <=> D-Aspartate (R00491, EC 5.1.1.13). Catalysed by aspartate racemase: EFAU004_01689.
  L-Aspartate <=> L-Asparagine. ATP + L-Aspartate + L-Glutamine + H2O <=> AMP + Diphosphate + L-Asparagine + L-Glutamate (R00578, EC 6.3.5.4). Catalysed by asparagine synthase (glutamine-hydrolysing): asnB (EFAU004_01761).
  L-Asparagine => 2-Oxosuccinamate. L-Asparagine + 2-Oxo acid <=> 2-Oxosuccinamate + L-Amino acid (R01346, EC 2.6.1.14). Catalysed by asparagine---oxo-acid transaminase: EFAU004_01926.
  L-Aspartate => N6-(1,2-Dicarboxyethyl)-AMP. GTP + IMP + L-Aspartate <=> GDP + Orthophosphate + N6-(1,2-Dicarboxyethyl)-AMP (R01135, EC 6.3.4.4). Catalysed by adenylosuccinate synthase: purA (EFAU004_00018).
  N6-(1,2-Dicarboxyethyl)-AMP => Fumarate. N6-(1,2-Dicarboxyethyl)-AMP <=> Fumarate + AMP (R01083, EC 4.3.2.2). Catalysed by adenylosuccinate lyase: purB (EFAU004_01115).
  L-Aspartate => N-Carbamoyl-L-aspartate. Carbamoyl phosphate + L-Aspartate <=> Orthophosphate + N-Carbamoyl-L-aspartate (R01397, EC 2.1.3.2). Catalysed by aspartate carbamoyltransferase catalytic subunit: pyrB (EFAU004_00969).

Name of this pathway: Alanine, aspartate and glutamate metabolism - Enterococcus faecium Aus0004
KEGG pathway efc00250
Class: Metabolism > Amino acid metabolism
